One subsystem of 16bestgem Thalassiosira pseudonana, a genome-scale metabolic model of Thalassiosira pseudonana: 4 reactions and 18 genes.

- a 2,3,4-saturated fatty acyl CoA + dioxygen => a (2E)-2-enoyl-CoA + hydrogen peroxide in the cytosol. acyl-CoA oxidase (octadecanoyl-CoA), peroxisomal, encoded by (THAPSDRAFT_263878) or (THAPSDRAFT_36742).
- a (2E)-2-enoyl-CoA + H2O => a 2,3,4-saturated (3S)-3-hydroxyacyl-CoA in the cytosol. (3S)-3-hydroxyacyl-CoA hydro-lyase, encoded by (THAPSDRAFT_34511) or (THAPSDRAFT_3627) or (THAPSDRAFT_26365) or (THAPSDRAFT_261905) or (THAPS_269199 and THAPSDRAFT_34511) or (THAPSDRAFT_268835) or (THAPS_269199) or (THAPSDRAFT_32944) or (THAPSDRAFT_268338) or (THAPSDRAFT_263931) or (THAPSDRAFT_974) or (THAPSDRAFT_11332).
- a 2,3,4-saturated (3S)-3-hydroxyacyl-CoA + NAD+ => a 2,3,4-saturated 3-oxoacyl-CoA + NADH + H+ in the cytosol. (S)-3-hydroxyacyl-CoA:NAD+ oxidoreductase, encoded by (THAPSDRAFT_26365) or (THAPSDRAFT_3627) or (THAPSDRAFT_11182) or (THAPSDRAFT_268338) or (THAPS_263178) or (THAPSDRAFT_25016) or (THAPSDRAFT_974) or (THAPSDRAFT_2669) or (THAPS_17039).
- a 3-oxoacid + H+ => a methyl ketone + CO2 in the cytosol. RXN-13248, no gene assigned.

Genes: THAPSDRAFT_34511, THAPSDRAFT_3627, THAPSDRAFT_26365, THAPSDRAFT_261905, THAPS_269199, THAPSDRAFT_268835, THAPSDRAFT_32944, THAPSDRAFT_268338, THAPSDRAFT_263931, THAPSDRAFT_974, THAPSDRAFT_11332, THAPSDRAFT_11182, THAPS_263178, THAPSDRAFT_25016, THAPSDRAFT_2669, THAPS_17039, THAPSDRAFT_263878, THAPSDRAFT_36742

Subsystem: methyl ketone biosynthesis (engineered)